Triacylglycerol Degradation TG(18:1(11Z)/20:1(11Z)/18:1(11Z)) (SMP0012999, PW013862)

Organism: Arabidopsis thaliana
Category: Metabolite Pathway / Metabolic

Steps:
1. Water + TG(18:1(11Z)/20:1(11Z)/18:1(11Z)) => DG(18:1(11Z)/20:1(11Z)/0:0) + Hydrogen Ion + cis-Vaccenic acid; catalyst: triacylglycerol lipase (SDP1); EC 3.1.1.3
2. Water + DG(18:1(11Z)/20:1(11Z)/0:0) => Hydrogen Ion + cis-Vaccenic acid + MG(0:0/20:1(11Z)/0:0); catalyst: diglyceride lipase (?); EC 3.1.1.34/3.1.1.79
3. MG(0:0/20:1(11Z)/0:0) => MG(20:1(11Z)/0:0/0:0); spontaneous
4. Water + MG(20:1(11Z)/0:0/0:0) => Glycerol + Hydrogen Ion + 11Z-Eicosenoic acid; catalyst: acylhydrolase (DSEL); EC 3.1.1.23
5. Glycerol + Adenosine triphosphate <=> Adenosine diphosphate + Hydrogen Ion + Glycerol 3-phosphate; catalyst: glycerol kinase (NHO1); EC 2.7.1.30
6. Transport: Glycerol 3-phosphate [Cytosol] => Glycerol 3-phosphate [Mitochondrial Inner Membrane]; transporter: glycerol 3-phosphate transporter (?)
7. Glycerol 3-phosphate + an electron-transfer quinone => Glycerone phosphate + electron-transfer quinol; catalyst: glycerol-3-phosphate dehydrogenase (SDP6); EC 1.1.5.3

Linked pathways:
diacylglycerol and triacylglycerol biosynthesis via TG(18:1(11Z)/20:1(11Z)/18:1(11Z))

Proteins:
glycerol kinase (NHO1, Q9M8L4); acylhydrolase (DSEL, O49523); glycerol 3-phosphate transporter (?, Z0Z000); glycerol-3-phosphate dehydrogenase (SDP6, Q9SS48); diglyceride lipase (?, Z0Z000); triacylglycerol lipase (SDP1, Q9LZA6)

Metabolites:
11Z-Eicosenoic acid; Adenosine diphosphate; Adenosine triphosphate; DG(18:1(11Z)/20:1(11Z)/0:0); Glycerol; Glycerol 3-phosphate; Glycerone phosphate; Hydrogen Ion; MG(0:0/20:1(11Z)/0:0); MG(20:1(11Z)/0:0/0:0); TG(18:1(11Z)/20:1(11Z)/18:1(11Z)); Water; an electron-transfer quinone; cis-Vaccenic acid; electron-transfer quinol

Description:
In higher plants, the primary seed storage reserve is triacylglycerol rather than carbohydrates. Thus, triacylglycerol degradation is an important pathway from which plants obtain energy for growth. First, triacylglycerol lipase, an enzyme localized to the oil body (storage vacuole) membrane, catalyzes the conversion of a triglyceride into a 1,2-diglyceride. Second, the predicted enzyme diglyceride lipase (coloured orange in the image) is theorized to catalyze the conversion of a 1,2-diglyceride iinto a 2-acylglycerol. Third, a 2-acylglycerol is spontaneously converted into a 1-monoglyceride. Fourth, acylhydrolase catalyzes the conversion of a 1-monoglyceride into glycerol. Fifth, glycerol kinase catalyzes the conversion of glycerol into glycerol 3-phosphate. Sixth, glycerol-3-phosphate dehydrogenase (coloured dark green in the image), localized to the mitochondrial inner membrane, catalyzes the conversion of glycerol 3-phosphate into glycerone phosphate.

References:
PMID 22303259, PMID 21477884, PMID 14756771, PMID 12586344, PMID 11130712, PMID 27862469, PMID 11130713